Lactobacillus casei strain GCRL 163 (Tjmoutinho/Lactobacillus): Starch and sucrose metabolism
Organism: Lacticaseibacillus casei
11 reactions and 14 genes.
The model file names no subsystems; reactions are grouped by the subsystem or pathway that their identifiers have in BiGG, VMH, KEGG or MetaCyc, so a group may be only a fragment of its pathway.

1. ATP:alpha-D-glucose-1-phosphate adenylyltransferase (rxn00695_c), EC 2.7.7.27
   ATP + Glucose-1-phosphate ⇌ PPi + ADPglucose  (cytosol)
   Genes: 1582__SBML_DOTXSBML_DOT__peg_._2900 and 1582__SBML_DOTXSBML_DOT__peg_._2901

2. alpha,alpha-Trehalose:orthophosphate beta-D-glucosyltransferase (rxn01966_c), EC 2.4.1.64
   Phosphate + TRHL ⇌ D-Glucose + beta-D-Glucose 1-phosphate  (cytosol)
   Genes: 1582__SBML_DOTXSBML_DOT__peg_._966

3. Maltose:phosphate 1-beta-D-glucosyltransferase (rxn01132_c), EC 2.4.1.8
   Phosphate + Maltose ⇌ D-Glucose + beta-D-Glucose 1-phosphate  (cytosol)
   Genes: 1582__SBML_DOTXSBML_DOT__peg_._966

4. alpha,alpha-Trehalose-6-phosphate phosphoglucohydrolase (rxn00606_c), EC 3.2.1.122, 3.2.1.93
   H2O + Trehalose 6-phosphate ⇌ D-Glucose + D-glucose-6-phosphate  (cytosol)
   Genes: 1582__SBML_DOTXSBML_DOT__peg_._1704 or 1582__SBML_DOTXSBML_DOT__peg_._338

5. Maltodextrin glucosidase (maltotriose) (rxn05746_c), EC 2.4.1.8, 3.2.1.20
   H2O + Amylotriose ⇌ D-Glucose + Maltose  (cytosol)
   Genes: 1582__SBML_DOTXSBML_DOT__peg_._1375 or 1582__SBML_DOTXSBML_DOT__peg_._964

6. maltose glucohydrolase (rxn00022_c), EC 3.2.1.20
   H2O + Maltose → 2 D-Glucose  (cytosol)
   Genes: (1582__SBML_DOTXSBML_DOT__peg_._1375 or 1582__SBML_DOTXSBML_DOT__peg_._964) or 1582__SBML_DOTXSBML_DOT__peg_._340 or 1582__SBML_DOTXSBML_DOT__peg_._1385

7. beta-D-Glucose 1-phosphate 1,6-phosphomutase (rxn01967_c), EC 5.4.2.6
   beta-D-Glucose 1-phosphate ⇌ beta-D-Glucose 6-phosphate  (cytosol)
   Genes: 1582__SBML_DOTXSBML_DOT__peg_._967 or 1582__SBML_DOTXSBML_DOT__peg_._967

8. cellobiose glucohydrolase (rxn00020_c), EC 3.2.1.21
   H2O + CELB → 2 beta-D-Glucose  (cytosol)
   Genes: 1582__SBML_DOTXSBML_DOT__peg_._2719 or 1582__SBML_DOTXSBML_DOT__peg_._302

9. 3-phospho-D-glyceroyl-phosphate:alpha-D-glucose-1-phosphate 6-phosphotransferase (rxn01215_c), EC 2.7.1.106
   H+ + Glucose-1-phosphate + 1,3-Bisphospho-D-glycerate ⇌ 3-Phosphoglycerate + alpha-D-glucose-1,6-biphosphate  (cytosol)
   Genes: 1582__SBML_DOTXSBML_DOT__peg_._779

10. Maltose-6'-phosphate 6-phosphoglucohydrolase (rxn00607_c), EC 3.2.1.122
   H2O + maltose-6-phosphate → D-Glucose + D-glucose-6-phosphate  (cytosol)
   Genes: 1582__SBML_DOTXSBML_DOT__peg_._1345

11. cellobiose glucohydrolase (rxn00222_c), EC 3.2.1.21, 3.2.1.74
   H2O + CELB → 2 D-Glucose  (cytosol)
   Genes: 1582__SBML_DOTXSBML_DOT__peg_._2719 or 1582__SBML_DOTXSBML_DOT__peg_._302